13076.0 (lanl/friendlyNets): Propanoate metabolism
Organism: Globicatella sanguinis
6 reactions and 6 genes.
The model file names no subsystems; reactions are grouped by the subsystem or pathway that their identifiers have in BiGG, VMH, KEGG or MetaCyc, so a group may be only a fragment of its pathway.

1. propanoyl-CoA:formate C-propanoyltransferase, EC 2.3.1.-, 2.3.1.54
   2-Oxobutyrate + CoA <-> Formate + Propionyl-CoA  (cytosol)
   Genes: WP_066125983.1

2. propanoyl-CoA:phosphate propanoyltransferase, EC 2.3.1.-, 2.3.1.222, 2.3.1.8
   Phosphate + Propionyl-CoA <-> Propionyl phosphate + CoA  (cytosol)
   Genes: WP_180764838.1

3. glycerone-phosphate phosphate-lyase (methylglyoxal-forming), EC 4.2.3.3
   Glycerone-phosphate -> 2-Oxopropanal + Phosphate  (cytosol)
   Genes: WP_066124335.1

4. aldose reductase (methylglyoxal), EC 1.1.1.-
   NADPH + H+ + 2-Oxopropanal <-> Acetol + NADP  (cytosol)
   Genes: WP_066126113.1

5. Propane-1,3-diol:NAD+ 1-oxidoreductase, EC 1.1.1.1, 1.1.1.202
   Propanal + NADH + H+ <-> Optal + NAD  (cytosol)
   Genes: WP_071409087.1

6. Acetoacetyl-CoA:acetate CoA-transferase, EC 2.8.3.-, 2.8.3.8
   Acetate + Acetoacetyl-CoA <-> Acetyl-CoA + Acetoacetate  (cytosol)
   Genes: WP_101813348.1

Genes: WP_066125983.1, WP_066124335.1, WP_180764838.1, WP_066126113.1, WP_071409087.1, WP_101813348.1